Pyrimidine synthesis in Pseudomonas aeruginosa LESB58
Subsystem of AGORA2 Pseudomonas aeruginosa LESB58, a genome-scale metabolic model of Pseudomonas aeruginosa LESB58, version 2.01. It holds 9 reactions and 23 genes.
Reactions are grouped by the subsystem they have in other AGORA2 strains.

1. Carbamoyl-Phosphate Synthase (Glutamine-Hydrolysing) (CBPS), EC 6.3.5.5
   2 ATP + L-glutamine + H2O + Bicarbonate → 2 ADP + Carbamoyl phosphate + L-glutamate + 2 H+ + phosphate  (cytoplasm)
   Genes: 557722.4.5282_1.peg or 557722.4.5284_4.peg
   Rhea 18636; KEGG R00575; MetaNetX MNXR96485

2. aspartate carbamoyltransferase (ASPCT), EC 2.1.3.2
   L-aspartate + Carbamoyl phosphate → N-Carbamoyl-L-aspartate + H+ + phosphate  (cytoplasm)
   Genes: 557722.4.415_5.peg
   Rhea 20016; KEGG R01397; MetaNetX MNXR96080

3. Dihydroorotase (DHORTS), EC 3.5.2.3
   (S)-dihydroorotate + H2O ⇌ N-Carbamoyl-L-aspartate + H+  (cytoplasm)
   Genes: 557722.4.1561_6.peg or 557722.4.414_6.peg or 557722.4.6106_6.peg
   Rhea 24299; KEGG R01993; MetaNetX MNXR97428

4. CTP Synthase (Glutamine) (CTPS2), EC 6.3.4.2
   ATP + L-glutamine + H2O + UTP → ADP + CTP + L-glutamate + 2 H+ + phosphate  (cytoplasm)
   Genes: 557722.4.1445_19.peg
   Rhea 26429; KEGG R00573; MetaNetX MNXR96945

5. dihydoorotic acid dehydrogenase (quinone8) (DHORD2), EC 1.3.5.2
   (S)-dihydroorotate + Ubiquinone-8 → Orotate + Ubiquinol-8  (cytoplasm)
   Genes: 557722.4.2081_12.peg
   MetaNetX MNXR68704

6. Orotidine-5-phosphate pyrophosphate phosphoribosyltransferase (OROTPT), EC 2.4.2.10
   Orotate + 5-Phospho-alpha-D-ribose 1-diphosphate → Orotidine 5-phosphate + Diphosphate  (cytoplasm)
   Genes: 557722.4.5886_13.peg
   MetaNetX MNXR69599

7. Orotidine-5-Phosphate Decarboxylase (OMPDC), EC 4.1.1.23
   H+ + Orotidine 5-phosphate → CO2 + UMP  (cytoplasm)
   Genes: 557722.4.2265_14.peg
   Rhea 11599; KEGG R00965; MetaNetX MNXR102190

8. dihydroorotic acid (menaquinone-8) (DHORD5), EC 1.3.5.2
   (S)-dihydroorotate + Menaquinone 8 → Menaquinol 8 + Orotate  (cytoplasm)
   Genes: 557722.4.2081_12.peg
   MetaNetX MNXR26702

9. yUMP synthetase (YUMPS), EC 4.2.1.70
   alpha-D-Ribose 5-phosphate + uracil ⇌ H2O + Pseudouridine 5-phosphate  (cytoplasm)
   Genes: (PLES_RS26400 and (PLES_RS21710 or PLES_RS10100)) or ((PLES_RS05260 or WP_012613622.1) and PLES_RS09450 and (PLES_RS25335 or WP_003094686.1) and (WP_003113439.1 or PLES_RS09790) and PLES_RS23710 and (PLES_RS10820 or WP_003104143.1))
   MetaNetX MNXR70083